A KEGG organism pathway
Organism: Bradyrhizobium sp. RDM4 (Prokaryotes > Bacteria > Alphaproteobacteria > Bradyrhizobium)
Projected from a reference pathway through KEGG orthologs, so not all of it need apply to this organism.
Only part of this genome's gene assignments is listed here.

Reactions:
L-Glutamate => L-Glutamyl 5-phosphate. ATP + L-Glutamate <=> ADP + L-Glutamyl 5-phosphate (R00239, EC 2.7.2.11). Catalysed by glutamate 5-kinase: proB (ACKN7S_07815).

Name of this pathway: Carbapenem biosynthesis - Bradyrhizobium sp. RDM4
KEGG pathway brar00332
Class: Metabolism > Biosynthesis of other secondary metabolites
